Pathway: Metabolic pathways - Streptomyces sp. ICC4 (part 1 of 8)
KEGG pathway stic01100
Organism: Streptomyces sp. ICC4 (Prokaryotes > Bacteria > Actinomycetota > Streptomyces)
Projected from a reference pathway through KEGG orthologs, so not all of it need apply to this organism.
Only part of this genome's gene assignments is listed here.
Class: Pathway map

[beta-Oxidation (module M00087, complete in this genome)]
1) Palmitoyl-CoA <=> trans-Hexadec-2-enoyl-CoA. Palmitoyl-CoA + FAD <=> trans-Hexadec-2-enoyl-CoA + FADH2 (R01279, EC 1.3.8.7, 1.3.8.8). Catalysed by acyl-CoA dehydrogenase: DRB89_06435, DRB89_16890, DRB89_22275, DRB89_30180, DRB89_36560; long-chain-acyl-CoA dehydrogenase: DRB89_02875, DRB89_23955.
2) trans-Hexadec-2-enoyl-CoA <=> (S)-3-Hydroxyhexadecanoyl-CoA. (S)-3-Hydroxyhexadecanoyl-CoA <=> trans-Hexadec-2-enoyl-CoA + H2O (R04738, EC 4.2.1.17). Catalysed by enoyl-CoA hydratase: DRB89_23795; 3-hydroxyacyl-CoA dehydrogenase / enoyl-CoA hydratase / 3-hydroxybutyryl-CoA epimerase: DRB89_25075.
3) (S)-3-Hydroxyhexadecanoyl-CoA <=> 3-Oxopalmitoyl-CoA. (S)-3-Hydroxyhexadecanoyl-CoA + NAD+ <=> 3-Oxopalmitoyl-CoA + NADH + H+ (R04737, EC 1.1.1.35). Catalysed by 3-hydroxyacyl-CoA dehydrogenase / enoyl-CoA hydratase / 3-hydroxybutyryl-CoA epimerase: DRB89_25075.
4) 3-Oxopalmitoyl-CoA <=> Tetradecanoyl-CoA + Acetyl-CoA. Tetradecanoyl-CoA + Acetyl-CoA <=> CoA + 3-Oxopalmitoyl-CoA (R03991, EC 2.3.1.16). Catalysed by acetyl-CoA acyltransferase: DRB89_03515, DRB89_06290, DRB89_30070, DRB89_40345.
5) Tetradecanoyl-CoA <=> trans-Tetradec-2-enoyl-CoA. Tetradecanoyl-CoA + FAD <=> trans-Tetradec-2-enoyl-CoA + FADH2 (R03990, EC 1.3.8.7, 1.3.8.8). Catalysed by acyl-CoA dehydrogenase: DRB89_06435, DRB89_16890, DRB89_22275, DRB89_30180, DRB89_36560; long-chain-acyl-CoA dehydrogenase: DRB89_02875, DRB89_23955.
6) trans-Tetradec-2-enoyl-CoA <=> (S)-3-Hydroxytetradecanoyl-CoA. (S)-3-Hydroxytetradecanoyl-CoA <=> trans-Tetradec-2-enoyl-CoA + H2O (R04740, EC 4.2.1.17). Catalysed by enoyl-CoA hydratase: DRB89_23795; 3-hydroxyacyl-CoA dehydrogenase / enoyl-CoA hydratase / 3-hydroxybutyryl-CoA epimerase: DRB89_25075.
7) (S)-3-Hydroxytetradecanoyl-CoA <=> 3-Oxotetradecanoyl-CoA. (S)-3-Hydroxytetradecanoyl-CoA + NAD+ <=> 3-Oxotetradecanoyl-CoA + NADH (R04739, EC 1.1.1.35). Catalysed by 3-hydroxyacyl-CoA dehydrogenase / enoyl-CoA hydratase / 3-hydroxybutyryl-CoA epimerase: DRB89_25075.
8) 3-Oxotetradecanoyl-CoA <=> Lauroyl-CoA + Acetyl-CoA. Lauroyl-CoA + Acetyl-CoA <=> CoA + 3-Oxotetradecanoyl-CoA (R03858, EC 2.3.1.16). Catalysed by acetyl-CoA acyltransferase: DRB89_03515, DRB89_06290, DRB89_30070, DRB89_40345.
9) Lauroyl-CoA <=> 2-trans-Dodecenoyl-CoA. Lauroyl-CoA + FAD <=> 2-trans-Dodecenoyl-CoA + FADH2 (R03857, EC 1.3.8.7, 1.3.8.8). Catalysed by acyl-CoA dehydrogenase: DRB89_06435, DRB89_16890, DRB89_22275, DRB89_30180, DRB89_36560; long-chain-acyl-CoA dehydrogenase: DRB89_02875, DRB89_23955.
10) 2-trans-Dodecenoyl-CoA <=> (S)-3-Hydroxydodecanoyl-CoA. (S)-3-Hydroxydodecanoyl-CoA <=> 2-trans-Dodecenoyl-CoA + H2O (R04170, EC 4.2.1.17). Catalysed by enoyl-CoA hydratase: DRB89_23795; 3-hydroxyacyl-CoA dehydrogenase / enoyl-CoA hydratase / 3-hydroxybutyryl-CoA epimerase: DRB89_25075.
11) (S)-3-Hydroxydodecanoyl-CoA <=> 3-Oxododecanoyl-CoA. (S)-3-Hydroxydodecanoyl-CoA + NAD+ <=> 3-Oxododecanoyl-CoA + NADH + H+ (R04741, EC 1.1.1.35). Catalysed by 3-hydroxyacyl-CoA dehydrogenase / enoyl-CoA hydratase / 3-hydroxybutyryl-CoA epimerase: DRB89_25075.
12) 3-Oxododecanoyl-CoA <=> Decanoyl-CoA + Acetyl-CoA. Decanoyl-CoA + Acetyl-CoA <=> CoA + 3-Oxododecanoyl-CoA (R04742, EC 2.3.1.16). Catalysed by acetyl-CoA acyltransferase: DRB89_03515, DRB89_06290, DRB89_30070, DRB89_40345.
13) Decanoyl-CoA <=> trans-Dec-2-enoyl-CoA. Decanoyl-CoA + FAD <=> trans-Dec-2-enoyl-CoA + FADH2 (R04754, EC 1.3.8.7, 1.3.8.8). Catalysed by acyl-CoA dehydrogenase: DRB89_06435, DRB89_16890, DRB89_22275, DRB89_30180, DRB89_36560; long-chain-acyl-CoA dehydrogenase: DRB89_02875, DRB89_23955.
14) trans-Dec-2-enoyl-CoA <=> (S)-Hydroxydecanoyl-CoA. (S)-Hydroxydecanoyl-CoA <=> trans-Dec-2-enoyl-CoA + H2O (R04744, EC 4.2.1.17). Catalysed by enoyl-CoA hydratase: DRB89_23795; 3-hydroxyacyl-CoA dehydrogenase / enoyl-CoA hydratase / 3-hydroxybutyryl-CoA epimerase: DRB89_25075.
15) (S)-Hydroxydecanoyl-CoA <=> 3-Oxodecanoyl-CoA. Reaction R04743.
16) 3-Oxodecanoyl-CoA <=> Octanoyl-CoA + Acetyl-CoA. Octanoyl-CoA + Acetyl-CoA <=> CoA + 3-Oxodecanoyl-CoA (R03778, EC 2.3.1.16). Catalysed by acetyl-CoA acyltransferase: DRB89_03515, DRB89_06290, DRB89_30070, DRB89_40345.
17) Octanoyl-CoA <=> trans-Oct-2-enoyl-CoA. Octanoyl-CoA + FAD <=> trans-Oct-2-enoyl-CoA + FADH2 (R03777, EC 1.3.8.7, 1.3.8.8). Catalysed by acyl-CoA dehydrogenase: DRB89_06435, DRB89_16890, DRB89_22275, DRB89_30180, DRB89_36560; long-chain-acyl-CoA dehydrogenase: DRB89_02875, DRB89_23955.
18) trans-Oct-2-enoyl-CoA <=> (S)-3-Hydroxyoctanoyl-CoA. (S)-3-Hydroxyoctanoyl-CoA <=> trans-Oct-2-enoyl-CoA + H2O (R04746, EC 4.2.1.17). Catalysed by enoyl-CoA hydratase: DRB89_23795; 3-hydroxyacyl-CoA dehydrogenase / enoyl-CoA hydratase / 3-hydroxybutyryl-CoA epimerase: DRB89_25075.
19) (S)-3-Hydroxyoctanoyl-CoA <=> 3-Oxooctanoyl-CoA. (S)-3-Hydroxyoctanoyl-CoA + NAD+ <=> 3-Oxooctanoyl-CoA + NADH + H+ (R04745, EC 1.1.1.35). Catalysed by 3-hydroxyacyl-CoA dehydrogenase / enoyl-CoA hydratase / 3-hydroxybutyryl-CoA epimerase: DRB89_25075.
20) 3-Oxooctanoyl-CoA <=> Hexanoyl-CoA + Acetyl-CoA. Hexanoyl-CoA + Acetyl-CoA <=> CoA + 3-Oxooctanoyl-CoA (R04747, EC 2.3.1.16). Catalysed by acetyl-CoA acyltransferase: DRB89_03515, DRB89_06290, DRB89_30070, DRB89_40345.
21) Hexanoyl-CoA <=> trans-Hex-2-enoyl-CoA. Hexanoyl-CoA + FAD <=> trans-Hex-2-enoyl-CoA + FADH2 (R04751, EC 1.3.8.7, 1.3.8.8). Catalysed by acyl-CoA dehydrogenase: DRB89_06435, DRB89_16890, DRB89_22275, DRB89_30180, DRB89_36560; long-chain-acyl-CoA dehydrogenase: DRB89_02875, DRB89_23955.
22) trans-Hex-2-enoyl-CoA <=> (S)-Hydroxyhexanoyl-CoA. (S)-Hydroxyhexanoyl-CoA <=> trans-Hex-2-enoyl-CoA + H2O (R04749, EC 4.2.1.17). Catalysed by enoyl-CoA hydratase: DRB89_23795; 3-hydroxyacyl-CoA dehydrogenase / enoyl-CoA hydratase / 3-hydroxybutyryl-CoA epimerase: DRB89_25075.
23) (S)-Hydroxyhexanoyl-CoA <=> 3-Oxohexanoyl-CoA. (S)-Hydroxyhexanoyl-CoA + NAD+ <=> 3-Oxohexanoyl-CoA + NADH + H+ (R04748, EC 1.1.1.35). Catalysed by 3-hydroxyacyl-CoA dehydrogenase / enoyl-CoA hydratase / 3-hydroxybutyryl-CoA epimerase: DRB89_25075.
24) 3-Oxohexanoyl-CoA <=> Butanoyl-CoA + Acetyl-CoA. Acetyl-CoA + Butanoyl-CoA <=> CoA + 3-Oxohexanoyl-CoA (R01177, EC 2.3.1.16, 2.3.1.9). Catalysed by acetyl-CoA C-acetyltransferase: DRB89_01365, DRB89_07530, DRB89_10305, DRB89_25070; acetyl-CoA acyltransferase: DRB89_03515, DRB89_06290, DRB89_30070, DRB89_40345.
25) Butanoyl-CoA <=> Crotonoyl-CoA. Butanoyl-CoA + FAD <=> FADH2 + Crotonoyl-CoA (R01175, EC 1.3.8.7). Catalysed by acyl-CoA dehydrogenase: DRB89_06435, DRB89_16890, DRB89_22275, DRB89_30180, DRB89_36560.
26) Crotonoyl-CoA <=> (S)-3-Hydroxybutanoyl-CoA. (S)-3-Hydroxybutanoyl-CoA <=> Crotonoyl-CoA + H2O (R03026, EC 4.2.1.17). Catalysed by enoyl-CoA hydratase: DRB89_23795; 3-hydroxyacyl-CoA dehydrogenase / enoyl-CoA hydratase / 3-hydroxybutyryl-CoA epimerase: DRB89_25075.
27) (S)-3-Hydroxybutanoyl-CoA <=> Acetoacetyl-CoA. (S)-3-Hydroxybutanoyl-CoA + NAD+ <=> Acetoacetyl-CoA + NADH + H+ (R01975, EC 1.1.1.35). Catalysed by 3-hydroxyacyl-CoA dehydrogenase / enoyl-CoA hydratase / 3-hydroxybutyryl-CoA epimerase: DRB89_25075.
28) Acetoacetyl-CoA <=> Acetyl-CoA. 2 Acetyl-CoA <=> CoA + Acetoacetyl-CoA (R00238, EC 2.3.1.16, 2.3.1.9). Catalysed by acetyl-CoA C-acetyltransferase: DRB89_01365, DRB89_07530, DRB89_10305, DRB89_25070; acetyl-CoA acyltransferase: DRB89_03515, DRB89_06290, DRB89_30070, DRB89_40345.

[Tetrahydrofolate biosynthesis, GTP => THF (module M00126, complete in this genome)]
1) GTP <=> Formamidopyrimidine nucleoside triphosphate. GTP + H2O <=> Formamidopyrimidine nucleoside triphosphate (R00428, EC 3.5.4.16). Catalysed by GTP cyclohydrolase IA: folE (DRB89_15125).
2) Formamidopyrimidine nucleoside triphosphate <=> 2,5-Diaminopyrimidine nucleoside triphosphate. Formamidopyrimidine nucleoside triphosphate + H2O <=> 2,5-Diaminopyrimidine nucleoside triphosphate + Formate (R05046, EC 3.5.4.16). Catalysed by GTP cyclohydrolase IA: folE.
3) 2,5-Diaminopyrimidine nucleoside triphosphate <=> 2,5-Diamino-6-(5'-triphosphoryl-3',4'-trihydroxy-2'-oxopentyl)-amino-4-oxopyrimidine (R05048, EC 3.5.4.16). Catalysed by GTP cyclohydrolase IA: folE.
4) 2,5-Diamino-6-(5'-triphosphoryl-3',4'-trihydroxy-2'-oxopentyl)-amino-4-oxopyrimidine <=> 7,8-Dihydroneopterin 3'-triphosphate. 7,8-Dihydroneopterin 3'-triphosphate + H2O <=> 2,5-Diamino-6-(5'-triphosphoryl-3',4'-trihydroxy-2'-oxopentyl)-amino-4-oxopyrimidine (R04639, EC 3.5.4.16). Catalysed by GTP cyclohydrolase IA: folE.
5) 7,8-Dihydroneopterin 3'-triphosphate <=> Dihydroneopterin phosphate. Reaction R04638.
6) Dihydroneopterin phosphate <=> 7,8-Dihydroneopterin. Reaction R04621.
* Alternative to steps 5-6: 7,8-Dihydroneopterin 3'-triphosphate <=> 7,8-Dihydroneopterin. 7,8-Dihydroneopterin 3'-triphosphate + 3 H2O <=> 7,8-Dihydroneopterin + 3 Orthophosphate (R04620, EC 3.1.3.1). Catalysed by alkaline phosphatase D: DRB89_11685, DRB89_30120.
7) 7,8-Dihydroneopterin <=> 6-(Hydroxymethyl)-7,8-dihydropterin. 7,8-Dihydroneopterin <=> Glycolaldehyde + 6-(Hydroxymethyl)-7,8-dihydropterin (R03504, EC 4.1.2.25). Catalysed by 7,8-dihydroneopterin aldolase/epimerase/oxygenase: folB (DRB89_15105).
8) 6-(Hydroxymethyl)-7,8-dihydropterin <=> 6-Hydroxymethyl-7,8-dihydropterin diphosphate. ATP + 6-(Hydroxymethyl)-7,8-dihydropterin <=> AMP + 6-Hydroxymethyl-7,8-dihydropterin diphosphate (R03503, EC 2.7.6.3). Catalysed by 2-amino-4-hydroxy-6-hydroxymethyldihydropteridine diphosphokinase: folK (DRB89_15110).
9) From the product of step 7: 6-(Hydroxymethyl)-7,8-dihydropterin <=> Dihydropteroate. 6-(Hydroxymethyl)-7,8-dihydropterin + 4-Aminobenzoate <=> Dihydropteroate + H2O (R03066, EC 2.5.1.15). Catalysed by dihydropteroate synthase: folP (DRB89_07775), folP (DRB89_15095).
10) From the product of step 8: 6-Hydroxymethyl-7,8-dihydropterin diphosphate <=> Dihydropteroate. 6-Hydroxymethyl-7,8-dihydropterin diphosphate + 4-Aminobenzoate <=> Diphosphate + Dihydropteroate (R03067, EC 2.5.1.15). Catalysed by dihydropteroate synthase: folP.
11) Dihydropteroate <=> Dihydrofolate. ATP + Dihydropteroate + L-Glutamate <=> ADP + Orthophosphate + Dihydrofolate (R02237, EC 6.3.2.12, 6.3.2.17). Catalysed by dihydrofolate synthase / folylpolyglutamate synthase: DRB89_03090.
12) Dihydrofolate <=> Tetrahydrofolate. Tetrahydrofolate + NAD+ <=> Dihydrofolate + NADH + H+ (R00936, EC 1.5.1.3). Catalysed by dihydrofolate reductase: DRB89_34560. Alternatively: Tetrahydrofolate + NADP+ <=> Dihydrofolate + NADPH + H+ (R00939, EC 1.5.1.3). Catalysed by dihydrofolate reductase: DRB89_34560.

[Pentose phosphate pathway (Pentose phosphate cycle) (module M00004, complete in this genome)]
1) beta-D-Glucose 6-phosphate <=> D-Glucono-1,5-lactone 6-phosphate. beta-D-Glucose 6-phosphate + NADP+ <=> D-Glucono-1,5-lactone 6-phosphate + NADPH + H+ (R02736, EC 1.1.1.363, 1.1.1.49). Catalysed by glucose-6-phosphate 1-dehydrogenase: DRB89_20430. Alternatively: beta-D-Glucose 6-phosphate + NAD+ <=> D-Glucono-1,5-lactone 6-phosphate + NADH + H+ (R10907, EC 1.1.1.363). Catalysed by glucose-6-phosphate 1-dehydrogenase: DRB89_20430.
2) D-Glucono-1,5-lactone 6-phosphate <=> 6-Phospho-D-gluconate. D-Glucono-1,5-lactone 6-phosphate + H2O <=> 6-Phospho-D-gluconate (R02035, EC 3.1.1.31). Catalysed by 6-phosphogluconolactonase: pgl (DRB89_20440).
3) 6-Phospho-D-gluconate <=> D-Ribulose 5-phosphate. 6-Phospho-D-gluconate + NADP+ <=> D-Ribulose 5-phosphate + CO2 + NADPH + H+ (R01528, EC 1.1.1.44). Catalysed by 6-phosphogluconate dehydrogenase: DRB89_05945, gnd (DRB89_19295). Alternatively: 6-Phospho-D-gluconate + NAD+ <=> D-Ribulose 5-phosphate + CO2 + NADH + H+ (R10221, EC 1.1.1.343). Catalysed by 6-phosphogluconate dehydrogenase: DRB89_05945, gnd.
4) D-Ribulose 5-phosphate <=> D-Xylulose 5-phosphate (R01529, EC 5.1.3.1). Catalysed by ribulose-phosphate 3-epimerase: rpe (DRB89_37110).
5) From the product of step 3: D-Ribulose 5-phosphate <=> D-Ribose 5-phosphate. D-Ribose 5-phosphate <=> D-Ribulose 5-phosphate (R01056, EC 5.3.1.6). Catalysed by ribose 5-phosphate isomerase B: DRB89_13050.
6) D-Ribose 5-phosphate + D-Xylulose 5-phosphate <=> Sedoheptulose 7-phosphate + D-Glyceraldehyde 3-phosphate. Sedoheptulose 7-phosphate + D-Glyceraldehyde 3-phosphate <=> D-Ribose 5-phosphate + D-Xylulose 5-phosphate (R01641, EC 2.2.1.1). Catalysed by transketolase: DRB89_13200, DRB89_19485, DRB89_20420, DRB89_22050.
7) Sedoheptulose 7-phosphate + D-Glyceraldehyde 3-phosphate <=> D-Erythrose 4-phosphate + D-Fructose 6-phosphate (R08575, EC 2.2.1.2). Catalysed by transaldolase: tal (DRB89_20425), tal (DRB89_22850).
8) D-Erythrose 4-phosphate + D-Xylulose 5-phosphate <=> D-Fructose 6-phosphate + D-Glyceraldehyde 3-phosphate. D-Fructose 6-phosphate + D-Glyceraldehyde 3-phosphate <=> D-Erythrose 4-phosphate + D-Xylulose 5-phosphate (R01067, EC 2.2.1.1). Catalysed by transketolase: DRB89_13200, DRB89_19485, DRB89_20420, DRB89_22050.
9) D-Fructose 6-phosphate <=> alpha-D-Glucose 6-phosphate. alpha-D-Glucose 6-phosphate <=> D-Fructose 6-phosphate (R13199, EC 5.3.1.9). Catalysed by glucose-6-phosphate isomerase: DRB89_20445.
10) alpha-D-Glucose 6-phosphate <=> beta-D-Glucose 6-phosphate (R02739, EC 5.3.1.9). Catalysed by glucose-6-phosphate isomerase: DRB89_20445.

[Valine/isoleucine biosynthesis, pyruvate => valine / 2-oxobutanoate => isoleucine (module M00019, complete in this genome)]
1) Pyruvate <=> (S)-2-Acetolactate. (S)-2-Acetolactate + CO2 <=> 2 Pyruvate (R00226, EC 2.2.1.6). Catalysed by acetolactate synthase I/II/III large subunit: DRB89_02855, DRB89_05520; acetolactate synthase I/III small subunit: DRB89_05515.
2) (S)-2-Acetolactate <=> 3-Hydroxy-3-methyl-2-oxobutanoic acid (R05071, EC 1.1.1.86). Catalysed by ketol-acid reductoisomerase: DRB89_05510.
3) 3-Hydroxy-3-methyl-2-oxobutanoic acid => (R)-2,3-Dihydroxy-3-methylbutanoate. (R)-2,3-Dihydroxy-3-methylbutanoate + NADP+ <=> 3-Hydroxy-3-methyl-2-oxobutanoic acid + NADPH + H+ (R04440, EC 1.1.1.86). Catalysed by ketol-acid reductoisomerase: DRB89_05510.
* Alternative to steps 2-3: (S)-2-Acetolactate => (R)-2,3-Dihydroxy-3-methylbutanoate. (R)-2,3-Dihydroxy-3-methylbutanoate + NADP+ <=> (S)-2-Acetolactate + NADPH + H+ (R04439, EC 1.1.1.86). Catalysed by ketol-acid reductoisomerase: DRB89_05510.
4) (R)-2,3-Dihydroxy-3-methylbutanoate <=> 3-Methyl-2-oxobutanoic acid. (R)-2,3-Dihydroxy-3-methylbutanoate <=> 3-Methyl-2-oxobutanoic acid + H2O (R04441, EC 4.2.1.9). Catalysed by dihydroxy-acid dehydratase: DRB89_30725.
5) 3-Methyl-2-oxobutanoic acid <=> L-Valine. L-Valine + 2-Oxoglutarate <=> 3-Methyl-2-oxobutanoic acid + L-Glutamate (R01214, EC 2.6.1.42). Catalysed by branched-chain amino acid aminotransferase: DRB89_05440, DRB89_18460, DRB89_24790.
6) New starting compound: 2-Oxobutanoate <=> (S)-2-Aceto-2-hydroxybutanoate. Pyruvate + 2-Oxobutanoate <=> (S)-2-Aceto-2-hydroxybutanoate + CO2 (R08648, EC 2.2.1.6). Catalysed by acetolactate synthase I/II/III large subunit: DRB89_02855, DRB89_05520; acetolactate synthase I/III small subunit: DRB89_05515.
7) (S)-2-Aceto-2-hydroxybutanoate <=> (R)-3-Hydroxy-3-methyl-2-oxopentanoate (R05069, EC 1.1.1.86). Catalysed by ketol-acid reductoisomerase: DRB89_05510.
8) (R)-3-Hydroxy-3-methyl-2-oxopentanoate => (R)-2,3-Dihydroxy-3-methylpentanoate. (R)-2,3-Dihydroxy-3-methylpentanoate + NADP+ <=> (R)-3-Hydroxy-3-methyl-2-oxopentanoate + NADPH + H+ (R05068, EC 1.1.1.86). Catalysed by ketol-acid reductoisomerase: DRB89_05510.
9) (R)-2,3-Dihydroxy-3-methylpentanoate <=> (S)-3-Methyl-2-oxopentanoic acid. (R)-2,3-Dihydroxy-3-methylpentanoate <=> (S)-3-Methyl-2-oxopentanoic acid + H2O (R05070, EC 4.2.1.9). Catalysed by dihydroxy-acid dehydratase: DRB89_30725.
10) (S)-3-Methyl-2-oxopentanoic acid <=> L-Isoleucine. L-Isoleucine + 2-Oxoglutarate <=> (S)-3-Methyl-2-oxopentanoic acid + L-Glutamate (R02199, EC 2.6.1.42). Catalysed by branched-chain amino acid aminotransferase: DRB89_05440, DRB89_18460, DRB89_24790.

[De novo purine biosynthesis, PRPP + glutamine => IMP (module M00048, complete in this genome)]
1) 5-Phospho-alpha-D-ribose 1-diphosphate + L-Glutamine <=> 5-Phosphoribosylamine. 5-Phosphoribosylamine + Diphosphate + L-Glutamate <=> L-Glutamine + 5-Phospho-alpha-D-ribose 1-diphosphate + H2O (R01072, EC 2.4.2.14). Catalysed by amidophosphoribosyltransferase: DRB89_17285.
2) 5-Phosphoribosylamine <=> 5'-Phosphoribosylglycinamide. ATP + 5-Phosphoribosylamine + Glycine <=> ADP + Orthophosphate + 5'-Phosphoribosylglycinamide (R04144, EC 6.3.4.13). Catalysed by phosphoribosylamine---glycine ligase: DRB89_17200.
3) 5'-Phosphoribosylglycinamide <=> 5'-Phosphoribosyl-N-formylglycinamide. 10-Formyltetrahydrofolate + 5'-Phosphoribosylglycinamide <=> Tetrahydrofolate + 5'-Phosphoribosyl-N-formylglycinamide (R04325, EC 2.1.2.2). Catalysed by phosphoribosylglycinamide formyltransferase 1: DRB89_09395.
4) 5'-Phosphoribosyl-N-formylglycinamide <=> 2-(Formamido)-N1-(5'-phosphoribosyl)acetamidine. ATP + 5'-Phosphoribosyl-N-formylglycinamide + L-Glutamine + H2O <=> ADP + Orthophosphate + 2-(Formamido)-N1-(5'-phosphoribosyl)acetamidine + L-Glutamate (R04463, EC 6.3.5.3). Catalysed by phosphoribosylformylglycinamidine synthase subunit PurS: DRB89_17250; phosphoribosylformylglycinamidine synthase subunit PurQ / glutaminase: DRB89_17255; phosphoribosylformylglycinamidine synthase subunit PurL: DRB89_17260.
5) 2-(Formamido)-N1-(5'-phosphoribosyl)acetamidine <=> Aminoimidazole ribotide. ATP + 2-(Formamido)-N1-(5'-phosphoribosyl)acetamidine <=> ADP + Orthophosphate + Aminoimidazole ribotide (R04208, EC 6.3.3.1). Catalysed by phosphoribosylformylglycinamidine cyclo-ligase: DRB89_17290.
6) Aminoimidazole ribotide <=> 5-Carboxyamino-1-(5-phospho-D-ribosyl)imidazole. ATP + Aminoimidazole ribotide + HCO3- <=> ADP + Orthophosphate + 5-Carboxyamino-1-(5-phospho-D-ribosyl)imidazole (R07404, EC 6.3.4.18). Catalysed by 5-(carboxyamino)imidazole ribonucleotide synthase: DRB89_22375.
7) 5-Carboxyamino-1-(5-phospho-D-ribosyl)imidazole <=> 1-(5-Phospho-D-ribosyl)-5-amino-4-imidazolecarboxylate (R07405, EC 5.4.99.18). Catalysed by 5-(carboxyamino)imidazole ribonucleotide mutase: purE (DRB89_22370).
8) 1-(5-Phospho-D-ribosyl)-5-amino-4-imidazolecarboxylate <=> 1-(5'-Phosphoribosyl)-5-amino-4-(N-succinocarboxamide)-imidazole. ATP + 1-(5-Phospho-D-ribosyl)-5-amino-4-imidazolecarboxylate + L-Aspartate <=> ADP + Orthophosphate + 1-(5'-Phosphoribosyl)-5-amino-4-(N-succinocarboxamide)-imidazole (R04591, EC 6.3.2.6). Catalysed by phosphoribosylaminoimidazole-succinocarboxamide synthase: DRB89_17215.
9) 1-(5'-Phosphoribosyl)-5-amino-4-(N-succinocarboxamide)-imidazole <=> 1-(5'-Phosphoribosyl)-5-amino-4-imidazolecarboxamide. 1-(5'-Phosphoribosyl)-5-amino-4-(N-succinocarboxamide)-imidazole <=> Fumarate + 1-(5'-Phosphoribosyl)-5-amino-4-imidazolecarboxamide (R04559, EC 4.3.2.2). Catalysed by adenylosuccinate lyase: DRB89_11635.
10) 1-(5'-Phosphoribosyl)-5-amino-4-imidazolecarboxamide <=> 1-(5'-Phosphoribosyl)-5-formamido-4-imidazolecarboxamide. 10-Formyltetrahydrofolate + 1-(5'-Phosphoribosyl)-5-amino-4-imidazolecarboxamide <=> Tetrahydrofolate + 1-(5'-Phosphoribosyl)-5-formamido-4-imidazolecarboxamide (R04560, EC 2.1.2.3). Catalysed by phosphoribosylaminoimidazolecarboxamide formyltransferase / IMP cyclohydrolase: purH (DRB89_09400).
11) 1-(5'-Phosphoribosyl)-5-formamido-4-imidazolecarboxamide <=> IMP. IMP + H2O <=> 1-(5'-Phosphoribosyl)-5-formamido-4-imidazolecarboxamide (R01127, EC 3.5.4.10). Catalysed by phosphoribosylaminoimidazolecarboxamide formyltransferase / IMP cyclohydrolase: purH.

[Glycolysis (Embden-Meyerhof pathway), glucose => pyruvate (module M00001, complete in this genome)]
1) alpha-D-Glucose <=> alpha-D-Glucose 6-phosphate. ATP + alpha-D-Glucose <=> ADP + alpha-D-Glucose 6-phosphate (R01786, EC 2.7.1.2). Catalysed by glucokinase: DRB89_02470, DRB89_10375, DRB89_27285, DRB89_40590. Alternatively: Polyphosphate + alpha-D-Glucose <=> Polyphosphate + alpha-D-Glucose 6-phosphate (R02189, EC 2.7.1.63). Catalysed by polyphosphate glucokinase: DRB89_16575.
2) alpha-D-Glucose 6-phosphate <=> D-Fructose 6-phosphate. Reaction R13199 (DRB89_20445), as in step 9 of module M00004.
3) D-Fructose 6-phosphate <=> D-Fructose 1,6-bisphosphate. ATP + D-Fructose 6-phosphate <=> ADP + D-Fructose 1,6-bisphosphate (R00756, EC 2.7.1.11). Catalysed by ATP-dependent phosphofructokinase / diphosphate-dependent phosphofructokinase: DRB89_02505, DRB89_23885, DRB89_33550.
4) D-Fructose 1,6-bisphosphate <=> Glycerone phosphate + D-Glyceraldehyde 3-phosphate (R01068, EC 4.1.2.13). Catalysed by fructose-bisphosphate aldolase, class II: DRB89_03715, DRB89_10180.
5) Glycerone phosphate <=> D-Glyceraldehyde 3-phosphate. D-Glyceraldehyde 3-phosphate <=> Glycerone phosphate (R01015, EC 5.3.1.1). Catalysed by triosephosphate isomerase (TIM): DRB89_20460.
6) D-Glyceraldehyde 3-phosphate <=> 3-Phospho-D-glyceroyl phosphate. D-Glyceraldehyde 3-phosphate + Orthophosphate + NAD+ <=> 3-Phospho-D-glyceroyl phosphate + NADH + H+ (R01061, EC 1.2.1.12). Catalysed by glyceraldehyde 3-phosphate dehydrogenase (phosphorylating): gap (DRB89_04790), gap (DRB89_20470), DRB89_31055, gap (DRB89_36885).
7) 3-Phospho-D-glyceroyl phosphate <=> 3-Phospho-D-glycerate. ATP + 3-Phospho-D-glycerate <=> ADP + 3-Phospho-D-glyceroyl phosphate (R01512, EC 2.7.2.3). Catalysed by phosphoglycerate kinase: pgk (DRB89_20465).
8) 3-Phospho-D-glycerate <=> 2-Phospho-D-glycerate. 2-Phospho-D-glycerate <=> 3-Phospho-D-glycerate (R01518, EC 5.4.2.11). Catalysed by 2,3-bisphosphoglycerate-dependent phosphoglycerate mutase: DRB89_11055.
9) 2-Phospho-D-glycerate <=> Phosphoenolpyruvate. 2-Phospho-D-glycerate <=> Phosphoenolpyruvate + H2O (R00658, EC 4.2.1.11). Catalysed by enolase 1/2/3: DRB89_07465.
10) Phosphoenolpyruvate <=> Pyruvate. ATP + Pyruvate <=> ADP + Phosphoenolpyruvate (R00200, EC 2.7.1.40). Catalysed by pyruvate kinase: pyk (DRB89_27880), pyk (DRB89_29470).

[Histidine biosynthesis, PRPP => histidine (module M00026, complete in this genome)]
1) 5-Phospho-alpha-D-ribose 1-diphosphate <=> 1-(5-Phospho-D-ribosyl)-ATP. 1-(5-Phospho-D-ribosyl)-ATP + Diphosphate <=> ATP + 5-Phospho-alpha-D-ribose 1-diphosphate (R01071, EC 2.4.2.17). Catalysed by ATP phosphoribosyltransferase: DRB89_14805.
2) 1-(5-Phospho-D-ribosyl)-ATP <=> Phosphoribosyl-AMP. 1-(5-Phospho-D-ribosyl)-ATP + H2O <=> Phosphoribosyl-AMP + Diphosphate (R04035, EC 3.6.1.31). Catalysed by phosphoribosyl-ATP pyrophosphohydrolase: DRB89_14810.
3) Phosphoribosyl-AMP <=> 5-(5-Phospho-D-ribosylaminoformimino)-1-(5-phosphoribosyl)-imidazole-4-carboxamide. Phosphoribosyl-AMP + H2O <=> 5-(5-Phospho-D-ribosylaminoformimino)-1-(5-phosphoribosyl)-imidazole-4-carboxamide (R04037, EC 3.5.4.19). Catalysed by phosphoribosyl-AMP cyclohydrolase: DRB89_19665.
4) 5-(5-Phospho-D-ribosylaminoformimino)-1-(5-phosphoribosyl)-imidazole-4-carboxamide <=> N-(5'-Phospho-D-1'-ribulosylformimino)-5-amino-1-(5''-phospho-D-ribosyl)-4-imidazolecarboxamide (R04640, EC 5.3.1.16). Catalysed by phosphoribosyl isomerase A: DRB89_19690.
5) N-(5'-Phospho-D-1'-ribulosylformimino)-5-amino-1-(5''-phospho-D-ribosyl)-4-imidazolecarboxamide <=> D-erythro-1-(Imidazol-4-yl)glycerol 3-phosphate. N-(5'-Phospho-D-1'-ribulosylformimino)-5-amino-1-(5''-phospho-D-ribosyl)-4-imidazolecarboxamide + L-Glutamine <=> D-erythro-1-(Imidazol-4-yl)glycerol 3-phosphate + 1-(5'-Phosphoribosyl)-5-amino-4-imidazolecarboxamide + L-Glutamate (R04558, EC 4.3.2.10). Catalysed by imidazole glycerol-phosphate synthase subunit HisF: DRB89_19680; imidazole glycerol-phosphate synthase subunit HisH: DRB89_19695.
6) D-erythro-1-(Imidazol-4-yl)glycerol 3-phosphate <=> 3-(Imidazol-4-yl)-2-oxopropyl phosphate. D-erythro-1-(Imidazol-4-yl)glycerol 3-phosphate <=> 3-(Imidazol-4-yl)-2-oxopropyl phosphate + H2O (R03457, EC 4.2.1.19). Catalysed by imidazoleglycerol-phosphate dehydratase: DRB89_19700.
7) 3-(Imidazol-4-yl)-2-oxopropyl phosphate <=> L-Histidinol phosphate. L-Histidinol phosphate + 2-Oxoglutarate <=> 3-(Imidazol-4-yl)-2-oxopropyl phosphate + L-Glutamate (R03243, EC 2.6.1.9). Catalysed by histidinol-phosphate aminotransferase: hisC (DRB89_04880), DRB89_19705, hisC (DRB89_21950), hisC (DRB89_29250), DRB89_35020.
8) L-Histidinol phosphate <=> L-Histidinol. L-Histidinol phosphate + H2O <=> L-Histidinol + Orthophosphate (R03013, EC 3.1.3.15). Catalysed by histidinol-phosphatase: hisN (DRB89_08535), DRB89_29575.
9) L-Histidinol <=> L-Histidinal. L-Histidinol + NAD+ <=> L-Histidinal + NADH + H+ (R03012, EC 1.1.1.23). Catalysed by histidinol dehydrogenase: hisD (DRB89_19710).
10) L-Histidinal <=> L-Histidine. L-Histidinal + H2O + NAD+ <=> L-Histidine + NADH + H+ (R01163, EC 1.1.1.23). Catalysed by histidinol dehydrogenase: hisD.

[Lysine biosynthesis, succinyl-DAP pathway, aspartate => lysine (module M00016, complete in this genome)]
1) L-Aspartate <=> 4-Phospho-L-aspartate. ATP + L-Aspartate <=> ADP + 4-Phospho-L-aspartate (R00480, EC 2.7.2.4). Catalysed by aspartate kinase: DRB89_29730.
2) 4-Phospho-L-aspartate <=> L-Aspartate 4-semialdehyde. L-Aspartate 4-semialdehyde + Orthophosphate + NADP+ <=> 4-Phospho-L-aspartate + NADPH + H+ (R02291, EC 1.2.1.11). Catalysed by aspartate-semialdehyde dehydrogenase: DRB89_13130, DRB89_29725.
3) L-Aspartate 4-semialdehyde <=> (2S,4S)-4-Hydroxy-2,3,4,5-tetrahydrodipicolinate. L-Aspartate 4-semialdehyde + Pyruvate <=> (2S,4S)-4-Hydroxy-2,3,4,5-tetrahydrodipicolinate + H2O (R10147, EC 4.3.3.7). Catalysed by 4-hydroxy-tetrahydrodipicolinate synthase: DRB89_17435, DRB89_30740, dapA (DRB89_32605).
4) (2S,4S)-4-Hydroxy-2,3,4,5-tetrahydrodipicolinate <=> 2,3,4,5-Tetrahydrodipicolinate. 2,3,4,5-Tetrahydrodipicolinate + NAD+ + H2O <=> (2S,4S)-4-Hydroxy-2,3,4,5-tetrahydrodipicolinate + NADH + H+ (R04198, EC 1.17.1.8). Catalysed by 4-hydroxy-tetrahydrodipicolinate reductase: DRB89_32585. Alternatively: 2,3,4,5-Tetrahydrodipicolinate + NADP+ + H2O <=> (2S,4S)-4-Hydroxy-2,3,4,5-tetrahydrodipicolinate + NADPH + H+ (R04199, EC 1.17.1.8). Catalysed by 4-hydroxy-tetrahydrodipicolinate reductase: DRB89_32585.
5) 2,3,4,5-Tetrahydrodipicolinate <=> N-Succinyl-2-L-amino-6-oxoheptanedioate. Succinyl-CoA + 2,3,4,5-Tetrahydrodipicolinate + H2O <=> CoA + N-Succinyl-2-L-amino-6-oxoheptanedioate (R04365, EC 2.3.1.117). Catalysed by 2,3,4,5-tetrahydropyridine-2,6-dicarboxylate N-succinyltransferase: dapD (DRB89_19445).
6) N-Succinyl-2-L-amino-6-oxoheptanedioate <=> N-Succinyl-LL-2,6-diaminoheptanedioate. N-Succinyl-LL-2,6-diaminoheptanedioate + 2-Oxoglutarate <=> N-Succinyl-2-L-amino-6-oxoheptanedioate + L-Glutamate (R04475, EC 2.6.1.17). Catalysed by acetylornithine/N-succinyldiaminopimelate aminotransferase: DRB89_05225, DRB89_05645; N-succinyldiaminopimelate aminotransferase: DRB89_03680.
7) N-Succinyl-LL-2,6-diaminoheptanedioate <=> LL-2,6-Diaminoheptanedioate. N-Succinyl-LL-2,6-diaminoheptanedioate + H2O <=> Succinate + LL-2,6-Diaminoheptanedioate (R02734, EC 3.5.1.18). Catalysed by succinyl-diaminopimelate desuccinylase: DRB89_07765.
8) LL-2,6-Diaminoheptanedioate <=> meso-2,6-Diaminoheptanedioate (R02735, EC 5.1.1.7). Catalysed by diaminopimelate epimerase: DRB89_27245.
9) meso-2,6-Diaminoheptanedioate <=> L-Lysine. meso-2,6-Diaminoheptanedioate <=> L-Lysine + CO2 (R00451, EC 4.1.1.20). Catalysed by diaminopimelate decarboxylase: lysA (DRB89_01580), lysA (DRB89_24120), lysA (DRB89_27150), DRB89_30820, DRB89_31630.

[Cobalamin biosynthesis, cobyrinate a,c-diamide => cobalamin (module M00122, complete in this genome)]
1) Cob(II)yrinate a,c diamide <=> Adenosyl cobyrinate a,c diamide. 2 ATP + 2 Cob(II)yrinate a,c diamide + [Reduced NADPH---hemoprotein reductase] <=> 2 Triphosphate + 2 Adenosyl cobyrinate a,c diamide + [Oxidized NADPH---hemoprotein reductase] (R12184, EC 2.5.1.17). Catalysed by cob(I)alamin adenosyltransferase: DRB89_01440; cob(I)alamin adenosyltransferase: cobO (DRB89_35005).
2) Adenosyl cobyrinate a,c diamide <=> Adenosyl cobyrinate hexaamide. Adenosyl cobyrinate a,c diamide + 4 L-Glutamine + 4 ATP + 4 H2O <=> Adenosyl cobyrinate hexaamide + 4 L-Glutamate + 4 Orthophosphate + 4 ADP (R05225, EC 6.3.5.10). Catalysed by adenosylcobyric acid synthase: DRB89_30035.
3) Adenosyl cobyrinate hexaamide <=> Adenosyl cobinamide. ATP + Adenosyl cobyrinate hexaamide + (R)-1-Aminopropan-2-ol <=> ADP + Orthophosphate + Adenosyl cobinamide (R07302, EC 6.3.1.10). Catalysed by adenosylcobinamide-phosphate synthase: DRB89_30030.
4) Adenosyl cobinamide <=> Adenosyl cobinamide phosphate. Adenosyl cobinamide + ATP <=> Adenosyl cobinamide phosphate + ADP (R05221, EC 2.7.1.156). Catalysed by adenosylcobinamide kinase / adenosylcobinamide-phosphate guanylyltransferase: DRB89_10570. Alternatively: Adenosyl cobinamide + GTP <=> Adenosyl cobinamide phosphate + GDP (R06558, EC 2.7.1.156). Catalysed by adenosylcobinamide kinase / adenosylcobinamide-phosphate guanylyltransferase: DRB89_10570.
* Alternative to steps 3-4: Adenosyl cobyrinate hexaamide <=> Adenosyl cobinamide phosphate. Adenosyl cobyrinate hexaamide + D-1-Aminopropan-2-ol O-phosphate + ATP <=> Adenosyl cobinamide phosphate + ADP + Orthophosphate (R06529, EC 6.3.1.10). Catalysed by adenosylcobinamide-phosphate synthase: DRB89_30030.
5) Adenosyl cobinamide phosphate <=> Adenosine-GDP-cobinamide. Adenosyl cobinamide phosphate + GTP <=> Adenosine-GDP-cobinamide + Diphosphate (R05222, EC 2.7.7.62). Catalysed by adenosylcobinamide kinase / adenosylcobinamide-phosphate guanylyltransferase: DRB89_10570.
6) New starting compound: Dimethylbenzimidazole <=> N1-(5-Phospho-alpha-D-ribosyl)-5,6-dimethylbenzimidazole. Nicotinate D-ribonucleotide + Dimethylbenzimidazole <=> Nicotinate + N1-(5-Phospho-alpha-D-ribosyl)-5,6-dimethylbenzimidazole + H+ (R04148, EC 2.4.2.21). Catalysed by nicotinate-nucleotide--dimethylbenzimidazole phosphoribosyltransferase: cobT (DRB89_10575).
7) N1-(5-Phospho-alpha-D-ribosyl)-5,6-dimethylbenzimidazole <=> alpha-Ribazole. N1-(5-Phospho-alpha-D-ribosyl)-5,6-dimethylbenzimidazole + H2O <=> alpha-Ribazole + Orthophosphate (R04594, EC 3.1.3.73). Catalysed by ribonuclease H / adenosylcobalamin/alpha-ribazole phosphatase: DRB89_27405.
8) Adenosine-GDP-cobinamide + alpha-Ribazole <=> Cobamide coenzyme. Cobamide coenzyme + GMP <=> Adenosine-GDP-cobinamide + alpha-Ribazole (R05223, EC 2.7.8.26). Catalysed by adenosylcobinamide-GDP ribazoletransferase: DRB89_02275.

[Riboflavin biosynthesis, plants and bacteria, GTP => riboflavin/FMN/FAD (module M00125, complete in this genome)]
1) GTP <=> 2,5-Diamino-6-(5-phospho-D-ribosylamino)pyrimidin-4(3H)-one. GTP + 4 H2O <=> Formate + 2,5-Diamino-6-(5-phospho-D-ribosylamino)pyrimidin-4(3H)-one + 2 Orthophosphate (R00425, EC 3.5.4.25). Catalysed by GTP cyclohydrolase II: DRB89_04280; 3,4-dihydroxy 2-butanone 4-phosphate synthase / GTP cyclohydrolase II: DRB89_14820.
2) 2,5-Diamino-6-(5-phospho-D-ribosylamino)pyrimidin-4(3H)-one <=> 5-Amino-6-(5'-phosphoribosylamino)uracil. 2,5-Diamino-6-(5-phospho-D-ribosylamino)pyrimidin-4(3H)-one + H2O <=> 5-Amino-6-(5'-phosphoribosylamino)uracil + Ammonia (R03459, EC 3.5.4.26). Catalysed by diaminohydroxyphosphoribosylaminopyrimidine deaminase / 5-amino-6-(5-phosphoribosylamino)uracil reductase: ribD (DRB89_14835).
3) 5-Amino-6-(5'-phosphoribosylamino)uracil <=> 5-Amino-6-(5'-phospho-D-ribitylamino)uracil. 5-Amino-6-(5'-phospho-D-ribitylamino)uracil + NADP+ <=> 5-Amino-6-(5'-phosphoribosylamino)uracil + NADPH + H+ (R03458, EC 1.1.1.193). Catalysed by diaminohydroxyphosphoribosylaminopyrimidine deaminase / 5-amino-6-(5-phosphoribosylamino)uracil reductase: ribD.
4) 5-Amino-6-(5'-phospho-D-ribitylamino)uracil <=> 5-Amino-6-(1-D-ribitylamino)uracil. 5-Amino-6-(5'-phospho-D-ribitylamino)uracil + H2O <=> 5-Amino-6-(1-D-ribitylamino)uracil + Orthophosphate (R07280, EC 3.1.3.104). Catalysed by FMN hydrolase / 5-amino-6-(5-phospho-D-ribitylamino)uracil phosphatase: DRB89_25895.
5) New starting compound: D-Ribulose 5-phosphate <=> L-3,4-Dihydroxybutan-2-one 4-phosphate. D-Ribulose 5-phosphate <=> L-3,4-Dihydroxybutan-2-one 4-phosphate + Formate (R07281, EC 4.1.99.12). Catalysed by 3,4-dihydroxy 2-butanone 4-phosphate synthase / GTP cyclohydrolase II: DRB89_14820.
6) 5-Amino-6-(1-D-ribitylamino)uracil + L-3,4-Dihydroxybutan-2-one 4-phosphate <=> 6,7-Dimethyl-8-(D-ribityl)lumazine. 5-Amino-6-(1-D-ribitylamino)uracil + L-3,4-Dihydroxybutan-2-one 4-phosphate <=> 6,7-Dimethyl-8-(D-ribityl)lumazine + 2 H2O + Orthophosphate (R04457, EC 2.5.1.78). Catalysed by 6,7-dimethyl-8-ribityllumazine synthase: DRB89_14815.
7) 6,7-Dimethyl-8-(D-ribityl)lumazine <=> Riboflavin. 2 6,7-Dimethyl-8-(D-ribityl)lumazine <=> Riboflavin + 5-Amino-6-(1-D-ribitylamino)uracil (R00066, EC 2.5.1.9). Catalysed by riboflavin synthase: DRB89_14830.
8) Riboflavin <=> FMN. ATP + Riboflavin <=> ADP + FMN (R00549, EC 2.7.1.26). Catalysed by riboflavin kinase / FMN adenylyltransferase: DRB89_29415.
9) FMN <=> FAD. ATP + FMN <=> Diphosphate + FAD (R00161, EC 2.7.7.2). Catalysed by riboflavin kinase / FMN adenylyltransferase: DRB89_29415.
